One subsystem of AGORA2 Escherichia coli 1827 70, a genome-scale metabolic model of Escherichia coli 1827 70, version 2.01: 16 reactions and 25 genes.

reaction | equation | compartment | EC | gene rule | PMID
N-Acetylneuraminate lyase | N-acetylneuraminate -> N-acetyl-D-mannosamine + Pyruvate | cytosol | 4.1.3.3 | (WP_000224714.1 or EC182770_RS15700) or (WP_000224714.1 or EC182770_RS15700) | -
N-Acetyl-D-Mannosamine Kinase | N-acetyl-D-mannosamine + ATP -> N-acetyl-D-mannosamine 6-phosphate(2-) + ADP + H+ | cytosol | 2.7.1.60 | WP_000209020.1 or EC182770_RS15715 | -
N-acetylmannosamine 6-phosphate epimerase | N-acetyl-D-mannosamine 6-phosphate(2-) <-> N-acetyl-D-glucosamine 6-phosphate(2-) | cytosol | 5.1.3.9 | WP_001300570.1 or EC182770_RS15710 | -
Phosphoacetylglucosamine Mutase | N-acetyl-D-glucosamine 6-phosphate(2-) <-> N-Acetyl-D-glucosamine 1-phosphate | cytosol | 5.4.2.3 | WP_000816471.1 or WP_000090597.1 or EC182770_RS02840 | -
UDP-N-Acetylglucosamine Diphosphorylase | N-Acetyl-D-glucosamine 1-phosphate + H+ + UTP -> Diphosphate + UDP-N-acetyl-alpha-D-glucosamine(2-) | cytosol | 2.7.7.23 | 670888.3.2488_5_4.peg | -
UDP-N-acetylglucosamine 2-epimerase | UDP-N-acetyl-alpha-D-glucosamine(2-) <-> UDP-N-acetyl-D-mannosamine | cytosol | 5.1.3.14 | EC182770_RS21980 | -
UDP-N-acetyl-D-mannosamine oxidoreductase | H2O + 2 NAD+ + UDP-N-acetyl-D-mannosamine -> 3 H+ + 2 NADH + UDP-N-acetyl-D-mannosaminouronate | cytosol | 1.1.1.336 | EC182770_RS12595 or WP_000006621.1 | -
UDP-N-acetyl-D-glucosamine 2-epimerase (Hydrolysis) | H2O + UDP-N-acetyl-alpha-D-glucosamine(2-) <-> N-acetyl-D-mannosamine + H+ + UDP | cytosol | 3.2.1.183, 5.1.3.14, 5.1.3.7 | EC182770_RS21980 | -
UDP-N-Acetylglucosamine 4-Epimerase | UDP-N-acetyl-alpha-D-glucosamine(2-) <-> UDP-N-acetyl-D-galactosamine(2-) | cytosol | 5.1.3.7 | EC182770_RS06770 or EC182770_RS06770 | -
UDP-N-acetylglucosamine acyltransferase | (R)-3-Hydroxytetradecanoyl-[acyl-carrier protein] + UDP-N-acetyl-alpha-D-glucosamine(2-) <-> acyl carrier protein + UDP-3-O-(3-hydroxytetradecanoyl)-N-acetylglucosamine | cytosol | 2.3.1.129 | EC182770_RS03885 or WP_000565966.1 | -
UDP-N-acetylglucosamine 1-carboxyvinyltransferase (EC 2.5.1.7) | Phosphoenolpyruvate + UDP-N-acetyl-alpha-D-glucosamine(2-) <-> phosphate + UDP-N-acetyl-3-O-(1-carboxyvinyl)-D-glucosamine | cytosol | 2.5.1.7 | WP_000357259.1 or EC182770_RS15865 | -
N-Acetylglucosamine-6-Phosphate Deacetylase | N-acetyl-D-glucosamine 6-phosphate(2-) + H2O -> Acetate + D-Glucosamine 6-phosphate | cytosol | 3.5.1.25 | WP_001324786.1 | -
Glucosamine-6-Phosphate Deaminase | D-Glucosamine 6-phosphate + H2O -> D-Fructose 6-phosphate + Ammonium | cytosol | 3.5.99.6 | WP_000766900.1 or EC182770_RS06310 or WP_001237072.1 | -
Glutamine-Fructose-6-Phosphate Transaminase | D-Fructose 6-phosphate + L-glutamine -> D-Glucosamine 6-phosphate + L-glutamate | cytosol | 2.6.1.16 | 670888.3.2489.peg | -
UDPglucosamine 4-epimerase | UDP-glucosamine <-> UDP-galactosamine | cytosol | - | EC182770_RS06770 | -
Hexokinase (D-Glucosamine:ATP) | ATP + D-Glucosamine -> ADP + D-Glucosamine 6-phosphate + H+ | cytosol | 2.7.1.1, 2.7.1.8 | EC182770_RS21260 or WP_001208132.1 | -

Subsystem: Aminosugar metabolism